4-oxopentanoate degradation in an organism or community that the file does not name
Subsystem of C_acetobutylicum (DriesClose/Validation-PaRMMoSaHN), a genome-scale metabolic model of an organism or community that the file does not name. It holds 29 reactions and 5 genes.

1. Succinyl-CoA:acetyl-CoA C-acyltransferase, EC 2.3.1.9, 2.3.1.16
   CoA + 3-Oxoadipyl-CoA -> Acetyl-CoA + Succinyl-CoA  (cytosol)
   Genes: BCPNCO_14705 or BCPNCO_19510

2. acetyl-CoA:propanoyl-CoA 2-C-acetyltransferase, EC 2.3.1.9, 2.3.1.16
   Acetyl-CoA + Propionyl-CoA <-> CoA + 2-Methylacetoacetyl-CoA  (cytosol)
   Genes: BCPNCO_14705 or BCPNCO_19510

3. butanoyl-CoA:acetyl-CoA C-butanoyltransferase, EC 2.3.1.9, 2.3.1.16
   Acetyl-CoA + Butyryl-CoA <-> CoA + 3-Oxohexanoyl-CoA  (cytosol)
   Genes: BCPNCO_14705 or BCPNCO_19510

4. (3R)-3-Hydroxyacyl-CoA:NADP+ oxidoreductase, EC 1.1.1.36
   H+ + NADPH + 3-Oxohexanoyl-CoA <-> NADP + (R)-Hydroxyhexanoyl-CoA  (cytosol)
   Genes: BCPNCO_13360 or BCPNCO_18240

5. Octanoyl-CoA:acetyl-CoA C-acyltransferase, EC 2.3.1.9, 2.3.1.16
   Acetyl-CoA + Octanoyl-CoA <-> CoA + 3-Oxodecanoyl-CoA  (cytosol)
   Genes: BCPNCO_14705 or BCPNCO_19510

6. (3R)-3-Hydroxyacyl-CoA:NADP+ oxidoreductase, EC 1.1.1.36
   H+ + NADPH + 3-Oxodecanoyl-CoA <-> NADP + (R)-Hydroxydecanoyl-CoA  (cytosol)
   Genes: BCPNCO_13360 or BCPNCO_18240

7. myristoyl-CoA:acetylCoA C-myristoyltransferase, EC 2.3.1.9, 2.3.1.16
   Acetyl-CoA + Myristoyl-CoA <-> CoA + 3-Oxopalmitoyl-CoA  (cytosol)
   Genes: BCPNCO_14705 or BCPNCO_19510

8. Decanoyl-CoA:acetyl-CoA C-acyltransferase, EC 2.3.1.9, 2.3.1.16
   Acetyl-CoA + Decanoyl-CoA <-> CoA + 3-Oxododecanoyl-CoA  (cytosol)
   Genes: BCPNCO_14705 or BCPNCO_19510

9. (R)-Hydroxyacyl-CoA:NADP oxidoreductase, EC 1.1.1.36
   H+ + NADPH + 3-Oxododecanoyl-CoA <-> NADP + (R)-3-Hydroxydodecanoyl-CoA  (cytosol)
   Genes: BCPNCO_13360 or BCPNCO_18240

10. Hexanoyl-CoA:acetyl-CoA C-acyltransferase, EC 2.3.1.9, 2.3.1.16
   Acetyl-CoA + Hexanoyl-CoA <-> CoA + 3-Oxooctanoyl-CoA  (cytosol)
   Genes: BCPNCO_14705 or BCPNCO_19510

11. (3R)-3-Hydroxyacyl-CoA:NADP+ oxidoreductase, EC 1.1.1.36
   H+ + NADPH + 3-Oxooctanoyl-CoA <-> NADP + (R)-Hydroxyoctanoyl-CoA  (cytosol)
   Genes: BCPNCO_13360 or BCPNCO_18240

12. rxn03796, EC 2.3.1.9, 2.3.1.16
   CoA + Benzoyl acetyl-CoA <-> H+ + Acetyl-CoA + Benzoyl-CoA  (cytosol)
   Genes: BCPNCO_14705 or BCPNCO_19510

13. Acyl-CoA:acetyl-CoA C-acyltransferase, EC 2.3.1.9, 2.3.1.16
   Acetyl-CoA + Acyl-CoA <-> CoA + 3-Oxoacyl-CoA  (cytosol)
   Genes: BCPNCO_14705 or BCPNCO_19510

14. (3R)-3-Hydroxyacyl-CoA:NADP+ oxidoreductase, EC 1.1.1.36
   NADP + (R)-3-Hydroxyacyl-CoA <-> H+ + NADPH + 3-Oxoacyl-CoA  (cytosol)
   Genes: BCPNCO_13360 or BCPNCO_18240

15. Lauroyl-CoA:acetyl-CoA C-acyltransferase, EC 2.3.1.9, 2.3.1.16
   Acetyl-CoA + Lauroyl-CoA <-> CoA + 3-Oxotetradecanoyl-CoA  (cytosol)
   Genes: BCPNCO_14705 or BCPNCO_19510

16. (3R)-3-Hydroxyacyl-CoA:NADP+ oxidoreductase, EC 1.1.1.36
   H+ + NADPH + 3-Oxotetradecanoyl-CoA <-> NADP + (R)-3-hydroxytetradecanoyl-coa  (cytosol)
   Genes: BCPNCO_13360 or BCPNCO_18240

17. rxn07681, EC 2.3.1.9, 2.3.1.16
   Acetyl-CoA + OPC6-CoA <-> CoA + 3-Oxo-OPC8-CoA  (cytosol)
   Genes: BCPNCO_14705 or BCPNCO_19510

18. rxn07685, EC 2.3.1.9, 2.3.1.16
   Acetyl-CoA + OPC4-CoA <-> CoA + 3-Oxo-OPC6-CoA  (cytosol)
   Genes: BCPNCO_14705 or BCPNCO_19510

19. rxn07689, EC 2.3.1.9, 2.3.1.16
   Acetyl-CoA + (+)-7-Isojasmonic acid CoA <-> CoA + 3-Oxo-OPC4-CoA  (cytosol)
   Genes: BCPNCO_14705 or BCPNCO_19510

20. rxn07727, EC 2.3.1.9, 2.3.1.16
   Acetyl-CoA + (4Z,7Z,10Z,13Z,16Z,19Z)-Docosahexaenoyl-CoA <-> CoA + (6Z,9Z,12Z,15Z,18Z,21Z)-3-Oxotetracosahexa-6,9,12,15,18,21-enoyl-CoA  (cytosol)
   Genes: BCPNCO_14705 or BCPNCO_19510

21. rxn07743, EC 2.3.1.9, 2.3.1.16
   Acetyl-CoA + (4Z,7Z,10Z,13Z,16Z)-Docosapentaenoyl-CoA <-> CoA + (6Z,9Z,12Z,15Z,18Z)-3-Oxotetracosapenta-6,9,12,15,18-enoyl-CoA  (cytosol)
   Genes: BCPNCO_14705 or BCPNCO_19510

22. 7-methyl-3-oxo-6-octenoyl-CoA:acetyl-CoA C-acyltransferase, EC 2.3.1.9, 2.3.1.16
   CoA + 7-Methyl-3-oxo-6-octenoyl-CoA <-> Acetyl-CoA + 5-Methylhex-4-enoyl-CoA  (cytosol)
   Genes: BCPNCO_14705 or BCPNCO_19510

23. 3-methylcrotonyl-CoA:acetyl-CoA C-acyltransferase, EC 2.3.1.9, 2.3.1.16
   CoA + 5-Methyl-3-oxo-4-hexenoyl-CoA <-> H+ + Acetyl-CoA + Dimethylacryloyl-CoA  (cytosol)
   Genes: BCPNCO_14705 or BCPNCO_19510

24. Butanoate:CoA ligase (AMP-forming), EC 6.2.1.3
   ATP + CoA + Butyrate -> PPi + H+ + AMP + Butyryl-CoA  (cytosol)

25. acetyl-CoA C-acyltransferase, putative / 3-ketoacyl-CoA thiolase, putative, EC 2.3.1.9, 2.3.1.16
   CoA + 3alpha,7alpha-Dihydroxy-5beta-24-oxocholestanoyl-CoA -> Propionyl-CoA + Chenodeoxyglycocholoyl-CoA  (cytosol)
   Genes: BCPNCO_14705 or BCPNCO_19510

26. 3-ketoacyl-CoA thiolase, EC 2.3.1.9, 2.3.1.16
   CoA + 3-Oxostearoyl-CoA -> H+ + Acetyl-CoA + Palmitoyl-CoA  (cytosol)
   Genes: BCPNCO_14705 or BCPNCO_19510

27. 3_Hydroxybutyryl_CoA_reductase, EC 1.1.1.36
   NAD + M_3_Hydroxybutyryl_CoA <-> 2 H+ + NADH + Acetoacetyl-CoA  (cytosol)
   Genes: BCPNCO_13360 or BCPNCO_18240

28. (R)-3-Hydroxybutanoyl-CoA:NADP+ oxidoreductase, EC 1.1.1.36
   H+ + NADPH + Acetoacetyl-CoA -> NADP + (R)-3-Hydroxybutanoyl-CoA  (cytosol)
   Genes: BCPNCO_13360 or BCPNCO_18240

29. (S)-3-Hydroxybutanoyl-CoA:NADP+ oxidoreductase, EC 1.1.1.157
   2 H+ + NADPH + Acetoacetyl-CoA -> NADP + 3-Hydroxybutanoyl-CoA  (cytosol)
   Genes: BCPNCO_13360 or BCPNCO_13885 or BCPNCO_18240